Nitrogen metabolism in Salmonella enterica subsp enterica serovar Enteritidis str CDC 2010K 1884
Subsystem of AGORA2 Salmonella enterica subsp enterica serovar Enteritidis str CDC 2010K 1884, a genome-scale metabolic model of Salmonella enterica subsp enterica serovar Enteritidis str CDC 2010K 1884, version 2.01. It holds 3 reactions and 2 genes.

1. nitric oxide dioxygenase (NODOx), EC 1.14.12.17
   NADH + 2 Nitric oxide + 2 O2 → H+ + NAD+ + 2 Nitrate  (cytosol)
   Genes: 882873.3.3692_88.peg
   MetaNetX MNXR3849

2. nitric oxide dioxygenase (NODOy), EC 1.14.12.17
   NADPH + 2 Nitric oxide + 2 O2 → H+ + NADP+ + 2 Nitrate  (cytosol)
   Genes: 882873.3.3692_88.peg
   MetaNetX MNXR3850

3. Ureidoglycolate hydrolase (UGLYCH), EC 3.5.3.19
   H2O + 2 H+ + (-)-Ureidoglycolate → CO2 + glyoxylate + 2 Ammonium  (cytosol)
   Genes: SEEE1884_RS29555
   MetaNetX MNXR84388